BC (cumbof/muODE): L-arginine biosynthesis IV (archaebacteria)
Organism: an organism or community that the file does not name
4 reactions and 5 genes.

1. hydrogen-carbonate:L-glutamine amido-ligase (ADP-forming, carbamate-phosphorylating) (rxn00414_c0), EC 6.3.5.5
   H2O + 2 ATP + L-Glutamine + H2CO3 -> 2 H+ + 2 ADP + Phosphate + L-Glutamate + Carbamoylphosphate  (cytosol)
   Genes: (CP022412_2_1187 or CP022412_2_2811) and CP022412_2_2812

2. L-Citrulline:L-aspartate ligase (AMP-forming) (rxn01434_c0), EC 6.3.4.5
   ATP + L-Aspartate + Citrulline -> 2 H+ + AMP + PPi + L-Argininosuccinate  (cytosol)
   Genes: CP022412_2_1119

3. 2-(Nomega-L-arginino)succinate arginine-lyase (fumarate-forming) (rxn00802_c0), EC 4.3.2.1
   L-Argininosuccinate <-> Fumarate + L-Arginine  (cytosol)
   Genes: CP022412_2_1085

4. rxn07456 (rxn07456_c0), EC 6.3.5.5
   2 ATP + H2CO3 + NH3 -> 2 H+ + 2 ADP + Phosphate + Carbamoylphosphate  (cytosol)
   Genes: (CP022412_2_1187 or CP022412_2_2811) and CP022412_2_2812